Cardiolipin Biosynthesis CL(8:0/18:0/22:0/25:0) (SMP0696615)

Organism: Rattus norvegicus
Category: Metabolite Pathway / Metabolic
Propagated by homology from SMP0239490

Summary:
Cardiolipin (CL) is an important component of the inner mitochondrial membrane where it constitutes about 20% of the total lipid composition. It is essential for the optimal function of numerous enzymes that are involved in mitochondrial energy metabolism (Wikipedia). Cardiolipin biosynthesis occurs mainly in the mitochondria, but there also exists an alternative synthesis route for CDP-diacylglycerol that takes place in the endoplasmic reticulum. This second route may supplement this pathway. All membrane-localized enzymes are coloured dark green in the image. First, dihydroxyacetone phosphate (or glycerone phosphate) from glycolysis is used by the cytosolic enzyme glycerol-3-phosphate dehydrogenase [NAD(+)] to synthesize sn-glycerol 3-phosphate. Second, the mitochondrial outer membrane enzyme glycerol-3-phosphate acyltransferase esterifies an acyl-group to the sn-1 position of sn-glycerol 3-phosphate to form 1-acyl-sn-glycerol 3-phosphate (lysophosphatidic acid or LPA). Third, the enzyme 1-acyl-sn-glycerol-3-phosphate acyltransferase converts LPA into phosphatidic acid (PA or 1,2-diacyl-sn-glycerol 3-phosphate) by esterifying an acyl-group to the sn-2 position of the glycerol backbone. PA is then transferred to the inner mitochondrial membrane to continue cardiolipin synthesis. Fourth, magnesium-dependent phosphatidate cytidylyltransferase catalyzes the conversion of PA into CDP-diacylglycerol. Fifth, CDP-diacylglycerol--glycerol-3-phosphate 3-phosphatidyltransferase synthesizes phosphatidylglycerophosphate (PGP). Sixth, phosphatidylglycerophosphatase and protein-tyrosine phosphatase dephosphorylates PGP to form phosphatidylglycerol (PG). Last, cardiolipin synthase catalyzes the synthesis of cardiolipin by transferring a phosphatidyl group from a second CDP-diacylglycerol to PG. It requires a divalent metal cation cofactor.

References:
PMID 15057822, PMID 22673903, PMID 15489334, PMID 15632090